# Carbapenem biosynthesis - Ralstonia solanacearum CMR15
KEGG pathway rsm00332
Organism: Ralstonia solanacearum CMR15 (Prokaryotes > Bacteria > Betaproteobacteria > Ralstonia)
The steps and any description are KEGG's general ones. This genome's genes are matched to them by orthology.
Class: Metabolism > Biosynthesis of other secondary metabolites

Reactions
  L-Glutamate => L-Glutamyl 5-phosphate. ATP + L-Glutamate <=> ADP + L-Glutamyl 5-phosphate (R00239, EC 2.7.2.11). Catalysed by glutamate 5-kinase: proB (CMR15_10596).
  L-Glutamyl 5-phosphate => L-Glutamate 5-semialdehyde. L-Glutamate 5-semialdehyde + Orthophosphate + NADP+ <=> L-Glutamyl 5-phosphate + NADPH + H+ (R03313, EC 1.2.1.41). Catalysed by glutamate-5-semialdehyde dehydrogenase: proA (CMR15_10672).
